KBase model GCF_000215085.1, a genome-scale metabolic model of Desulforamulus ruminis DSM 2154: subsystems with one or two reactions
The model file names no subsystems; reactions are grouped by the subsystem or pathway that their identifiers have in BiGG, VMH, KEGG or MetaCyc, so a group may be only a fragment of its pathway.

Pentose and glucuronate interconversions
- ATP + D-Lyxulose <-> ADP + H+ + D-Xylulose5-phosphate in the cytosol. ATP:D-xylulose 5-phosphotransferase (EC 2.7.1.17), encoded by DESRU_RS15830.
- UTP + Glucose-1-phosphate <-> PPi + UDP-glucose in the cytosol. UTP:alpha-D-glucose-1-phosphate uridylyltransferase (EC 2.7.7.9), encoded by DESRU_RS18370.

Cysteine Metabolism
- H2S2O3 + O-Acetyl-L-serine + trdrd -> Acetate + H+ + Sulfite + L-Cysteine + trdox in the cytosol. O3-acetyl-L-serine:thiosulfate 2-amino-2-carboxyethyltransferase (reducing, L-cysteine-forming) (EC 2.5.1.47, 2.5.1.49), encoded by DESRU_RS02290 and DESRU_RS03870 and DESRU_RS13445.

Taurine and hypotaurine metabolism
- ATP + Acetate <-> ADP + Acetylphosphate in the cytosol. ATP:acetate phosphotransferase (EC 2.7.2.1, 2.7.2.15), encoded by DESRU_RS08685.

Transport, Vacuolar
- H2O [cytosol] -> H2O [extracellular space]. H2Ot5, no gene assigned.

Purine and Pyrimidine Biosynthesis
- S-Dihydroorotate + Menaquinone 8 -> Orotate + Menaquinol 8 in the cytosol. dihydroorotic acid (menaquinone-8) (EC 1.3.3.1), encoded by DESRU_RS11810 and DESRU_RS11805.

Fatty Acid Degradation
- NAD + (S)-3-Hydroxybutyryl-CoA <-> NADH + H+ + Acetoacetyl-CoA in the cytosol. (S)-3-Hydroxybutanoyl-CoA:NAD+ oxidoreductase (EC 1.1.1.211, 1.1.1.35), encoded by DESRU_RS10845.
- (S)-3-Hydroxybutyryl-CoA <-> H2O + Crotonyl-CoA in the cytosol. (S)-3-Hydroxybutanoyl-CoA hydro-lyase (EC 4.2.1.-, 4.2.1.17, 4.2.1.55), encoded by DESRU_RS19070.

poly(ribitol phosphate) wall teichoic acid biosynthesis I (B. subtilis)
- UDP-N-acetyl-D-mannosamine + Undecaprenyl diphospho N-acetyl-glucosamine <-> UDP + N-Acetyl-beta-D-mannosaminyl-1,4-N-acetyl-D- glucosaminyldiphosphoundecaprenol in the cytosol. UDP-N-acetyl-D-mannosamine:N-acetyl-beta-D-glucosaminyldiphosphoundecaprenol beta-1,4-N-acetylmannosaminyltransferase (EC 2.4.1.187), encoded by DESRU_RS18425.

Sulfur metabolism
- APS + FADH2 -> FAD + AMP + 2 H+ + Sulfite in the cytosol. AMP,sulfite:acceptor oxidoreductase (adenosine-5'-phosphosulfate-forming) (EC 1.8.99.2), encoded by DESRU_RS04165 and DESRU_RS17015 and DESRU_RS17020 and DESRU_RS04170.

Teichoic acid biosynthesis
- Isopentenyldiphosphate + all-trans-Hexaprenyl diphosphate -> PPi + H+ + all-trans-Heptaprenyl diphosphate in the cytosol. trans-hexaprenyltranstransferase (EC 2.5.1.-, 2.5.1.30), encoded by (DESRU_RS07920 and DESRU_RS05355) or (DESRU_RS08235 and DESRU_RS04080).

superpathway of phospholipid biosynthesis I (bacteria)
- Glycerol-3-phosphate + strcoa -> CoA + 1-octadecanoyl-sn-glycerol 3-phosphate in the cytosol. acyl-CoA:sn-glycerol-3-phosphate 1-O-acyltransferase (EC 2.3.1.15), encoded by DESRU_RS14850 and DESRU_RS08810.

Carbon fixation in photosynthetic organisms
- Sedoheptulose 1,7-bisphosphate <-> Glycerone-phosphate + D-Erythrose4-phosphate in the cytosol. Sedoheptulose 1,7-bisphosphate D-glyceraldehyde-3-phosphate-lyase (EC 4.1.2.-, 4.1.2.13), encoded by DESRU_RS15875 and DESRU_RS19390 and DESRU_RS18705 and DESRU_RS19220.
- D-fructose-6-phosphate + Glyceraldehyde3-phosphate <-> D-Xylulose5-phosphate + D-Erythrose4-phosphate in the cytosol. D-Fructose 6-phosphate:D-glyceraldehyde-3-phosphate glycolaldehyde transferase (EC 2.2.1.1), encoded by DESRU_RS18265 or DESRU_RS18270.

Peptidoglycan Metabolism
- ATP + NH3 + Undecaprenyl-diphospho-N-acetylmuramoyl-(N-acetylglucosamine)-L-alanyl-D-glutamyl-L-lysyl-D-alanyl-D-alanine -> ADP + Phosphate + H+ + Undecaprenyl-diphospho-N-acetylmuramoyl-(N-acetylglucosamine)-L-alanyl-D-glutaminyl-L-lysyl-D-alanyl-D-alanine in the cytosol. Undecaprenyl-diphospho-N-acetylmuramoyl-(N-acetylglucosamine)- (EC 6.3.1.2), encoded by DESRU_RS04225 and DESRU_RS02280 and DESRU_RS04215.

Galactose metabolism
- ATP + D-Tagatose 6-phosphate <-> ADP + H+ + D-Tagatose 1,6-biphosphate in the cytosol. ATP:D-tagatose-6-phosphate 1-phosphotransferase (EC 2.7.1.11, 2.7.1.144, 2.7.1.56), encoded by DESRU_RS19215 or (DESRU_RS06900 and DESRU_RS11020 and DESRU_RS19425).
- UDP-glucose <-> UDP-galactose in the cytosol. UDPglucose 4-epimerase (EC 5.1.3.2), encoded by DESRU_RS18365 and DESRU_RS10000.

Naphthalene degradation
- Fumarate + 2-Methylnaphthalene -> Naphthyl-2-methyl-succinic acid in the cytosol. rxn04712 (EC 4.1.99.-), encoded by DESRU_RS16785.

Lipoic acid metabolism
- ATP + Lipoate <-> PPi + Lipoyl-AMP in the cytosol. ATP:lipoate adenylyltransferase (EC 2.7.7.63), encoded by DESRU_RS16465.

superoxide radicals degradation
- 2 H+ + 2 O2- -> O2 + H2O2 in the cytosol. Superoxide:superoxide oxidoreductase (EC 1.15.1.1), encoded by DESRU_RS14455 or DESRU_RS12345 or DESRU_RS08565.

superpathway of chorismate metabolism
- H2O + GTP -> Formate + H+ + 7,8-Dihydroneopterin 3'-triphosphate in the cytosol. GTP 7,8-8,9-dihydrolase (EC 3.5.4.16), encoded by DESRU_RS11215.
- 1-4-Dihydroxy-2-naphthoate + Farnesylfarnesylgeraniol -> CO2 + PPi + 2-Demethylmenaquinol 8 in the cytosol. 1,4-dihydroxy-2-naphthoate octaprenyltransferase (EC 2.5.1.74), no gene assigned.

Citric Acid Cycle
- Fumarate + Menaquinol 8 <-> Succinate + Menaquinone 8 in the cytosol. fumarate reductase (EC 1.3.99.1), encoded by DESRU_RS10180 or DESRU_RS10175 or (DESRU_RS10180 and DESRU_RS10185).
- Fumarate + 2-Demethylmenaquinol 8 <-> Succinate + 2-Demethylmenaquinone 8 in the cytosol. fumarate reductase (EC 1.3.99.1), encoded by DESRU_RS10180 or DESRU_RS10175 or (DESRU_RS10180 and DESRU_RS10185).

Oxidoreduction of electron transfer metabolites
- NADH [cytosol] + 4.5 H+ [cytosol] + Ubiquinone-8 [cytosol] <-> NAD [cytosol] + 3.5 H+ [extracellular space] + Ubiquinol-8 [cytosol]. NADH dehydrogenase (ubiquinone-8 & 3.5 protons) (EC 1.6.5.3), encoded by DESRU_RS09235 or (DESRU_RS09220 and DESRU_RS09250 and DESRU_RS12105 and DESRU_RS09215 and DESRU_RS09255 and DESRU_RS09245 and DESRU_RS15200 and DESRU_RS09225 and DESRU_RS09210 and DESRU_RS09205 and DESRU_RS09230).

rubber biosynthesis
- Isopentenyldiphosphate + Farnesyldiphosphate -> PPi + H+ + trans,trans,cis-Geranylgeranyl diphosphate in the cytosol. Farnesyl diphosphate:Isopentenyl diphosphate farnesyl cistransferase (EC 2.5.1.-), encoded by DESRU_RS09520 and DESRU_RS13145.

Glutathione metabolism
- H2O + Cys-Gly <-> Glycine + L-Cysteine in the cytosol. L-cysteinylglycine dipeptidase (EC 3.4.11.1, 3.4.11.2, 3.4.11.23), encoded by (DESRU_RS17555 and DESRU_RS01675) or (DESRU_RS10760 and DESRU_RS15650).
- L-Glutamate + Cys-Gly -> H2O + GSH in the cytosol. glutathione gamma-glutamylaminopeptidase (EC 2.3.2.2, 3.4.19.13), no gene assigned.

molybdenum cofactor biosynthesis
- H2O [cytosol] + ATP [cytosol] + Molybdate [extracellular space] -> ADP [cytosol] + Phosphate [cytosol] + H+ [cytosol] + Molybdate [cytosol]. ATP phosphohydrolase (molybdate-importing) (EC 3.6.3.29, 3.A.1.8.-), encoded by DESRU_RS10310.

ATP biosynthesis
- ADP [cytosol] + Phosphate [cytosol] + 4 H+ [extracellular space] <-> H2O [cytosol] + ATP [cytosol] + 3 H+ [cytosol]. F(1)-ATPase (EC 3.6.3.14, 7.1.2.2), encoded by DESRU_RS18570 and DESRU_RS18610 and DESRU_RS18590 and DESRU_RS18585 and DESRU_RS18580 and DESRU_RS18575.

adenosylcobalamin biosynthesis II (aerobic)
- S-Adenosyl-L-methionine + UroporphyrinogenIII <-> S-Adenosyl-homocysteine + H+ + Precorrin 1 in the cytosol. S-adenosyl-L-methionine:uroporphyrinogen-III C-methyltransferase (EC 2.1.1.107), encoded by DESRU_RS08255.
- S-Adenosyl-L-methionine + Precorrin 1 <-> S-Adenosyl-homocysteine + Precorrin 2 in the cytosol. S-adenosyl-L-methionine:precorrin-1 C-methyltransferase (EC 2.1.1.107), encoded by DESRU_RS08255.

D-Alanine metabolism
- L-Alanine <-> D-Alanine in the cytosol. alanine racemase (EC 5.1.1.1), encoded by DESRU_RS03990.
- ATP + 2 D-Alanine -> ADP + Phosphate + H+ + Ala-Ala in the cytosol. D-AlanineD-Alanine ligase (ADP-forming) (EC 6.3.2.4), no gene assigned.

aerobic respiration I (cytochrome c)
- NADH + H+ + Ubiquinone-8 -> NAD + Ubiquinol-8 in the cytosol. dihydronicotinamide adenine dinucleotide-coenzyme Q reductase (EC 1.6.5.2, 1.6.5.3, 1.6.5.9), encoded by DESRU_RS15630.
- Succinate + Ubiquinone-8 <-> Fumarate + Ubiquinol-8 in the cytosol. fumarate reductase complex (i.e. FRD, involved in anaerobic respiration, repressed in aerobic respiration) (EC 1.3.5.1, 1.3.99.1), encoded by DESRU_RS10180 or DESRU_RS10175 or (DESRU_RS10180 and DESRU_RS10185).

ophiobolin F biosynthesis
- Isopentenyldiphosphate + Geranylgeranyl diphosphate -> PPi + H+ + pendp in the cytosol. geranylgeranyl-diphosphate:isopentenyl-diphosphate transtransferase (EC 2.5.1.81), encoded by (DESRU_RS07920 and DESRU_RS05355) or DESRU_RS08235 or DESRU_RS04080.

enterobacterial common antigen biosynthesis
- UDP-N-acetylglucosamine + Undecaprenylphosphate <-> UMP + Undecaprenyl diphospho N-acetyl-glucosamine in the cytosol. UDP-N-acetyl-D-glucosamine:undecaprenyl-phosphate N-acetyl-D-glucosamine phosphotransferase (EC 2.7.8.33), encoded by DESRU_RS18375 and DESRU_RS10345.

Quinone Biosynthesis
- Isopentenyldiphosphate + pendp -> PPi + H+ + all-trans-Hexaprenyl diphosphate in the cytosol. PPTT (EC 2.5.1.-, 2.5.1.33), encoded by (DESRU_RS07920 and DESRU_RS05355) or DESRU_RS08235 or DESRU_RS04080.

Selenocompound metabolism
- H2O + ATP + Selenide <-> Phosphate + AMP + 2 H+ + Selenophosphate in the cytosol. ATP:selenide, water phosphotransferase (EC 2.7.9.3), encoded by DESRU_RS14425.

pyruvate to cytochrome bo oxidase electron transfer
- H2O + Pyruvate + Ubiquinone-8 -> CO2 + Acetate + Ubiquinol-8 in the cytosol. pyruvic (cytochrome b1) dehydrogenase (EC 1.2.2.2, 1.2.5.1), encoded by DESRU_RS10020.

long-chain fatty acid activation
- ATP + CoA + ocdca -> PPi + AMP + H+ + strcoa in the cytosol. acyl-coenzyme A ligase (EC 6.2.1.3), encoded by DESRU_RS02840 and DESRU_RS05395.
- ATP + CoA + Myristic acid -> PPi + AMP + H+ + Myristoyl-CoA in the cytosol. acyl-coenzyme A ligase (EC 6.2.1.3), encoded by DESRU_RS02840 and DESRU_RS05395.

Valine, leucine, and isoleucine metabolism
- NAD + 3-Hydroxyisobutyrate <-> NADH + H+ + 3-Oxo-2-methylpropanoate in the cytosol. 3-Hydroxy-2-methylpropanoate:NAD+ oxidoreductase (EC 1.1.1.31), encoded by DESRU_RS10845.
- NAD + 2-Isopropylmalate -> NADH + CO2 + 4MOP in the cytosol. 3-isopropylmalate dehydrogenase, no gene assigned.

Central Metabolism
- CO2 + H+ + Succinyl-CoA + Reducedferredoxin <-> CoA + 2-Oxoglutarate + Oxidizedferredoxin in the cytosol. 2-oxoglutarate synthase (rev) (EC 1.2.7.3), encoded by (DESRU_RS15405 and DESRU_RS11505 and DESRU_RS00530) or (DESRU_RS00540 and DESRU_RS15395 and DESRU_RS11495) or (DESRU_RS15400 and DESRU_RS00535 and DESRU_RS11500) or DESRU_RS00545.

Carbon fixation pathways in prokaryotes
- Fumarate + FADH2 -> FAD + Succinate + H+ in the cytosol. Succinate:(acceptor) oxidoreductase (EC 1.3.99.1), encoded by DESRU_RS10180 and DESRU_RS10185 and DESRU_RS10175.

Glycerolipid metabolism
- NAD + Glycerol <-> NADH + H+ + D-Glyceraldehyde in the cytosol. Glycerol:NAD+ oxidoreductase (EC 1.1.1.-, 1.1.1.1, 1.1.1.21), encoded by DESRU_RS07040 and DESRU_RS07045 and DESRU_RS03150 and DESRU_RS15125 and DESRU_RS02395.
- H2O + NAD + D-Glyceraldehyde -> NADH + 2 H+ + Glycerate in the cytosol. D-Glyceraldehyde:NAD+ oxidoreductase (EC 1.2.1.3), encoded by DESRU_RS19295 and DESRU_RS00445.

Channel-type facilitator
- H+ [extracellular space] + K+ [cytosol] <-> H+ [cytosol] + K+ [extracellular space]. potassium transport out via proton antiport (EC 2.A.37.-.-), encoded by DESRU_RS12535 or DESRU_RS12530.

Biosynthesis of siderophore group nonribosomal peptides
- Isochorismate -> Pyruvate + SALC in the cytosol. isochorismate pyruvate-lyase (salicylate-forming) (EC 4.2.99.21), encoded by DESRU_RS16785.

Nucleotide Metabolism
- AMP + Triphosphate <-> ADP + PPi in the cytosol. adenylate kinase (Inorganic triphosphate), encoded by DESRU_RS11615.

Aminobenzoate degradation
- H2O + 4-Nitrophenyl phosphate -> Phosphate + PNP in the cytosol. 4-Nitrophenyl phosphate phosphohydrolase (EC 3.1.3.1, 3.1.3.2, 3.1.3.41), encoded by DESRU_RS02210.

superpathway of histidine, purine, and pyrimidine biosynthesis
- S-Dihydroorotate + Ubiquinone-8 -> Orotate + Ubiquinol-8 in the cytosol. (S)-dihydroorotate:quinone oxidoreductase (EC 1.3.3.1, 1.3.5.2), encoded by DESRU_RS11810 and DESRU_RS11805.

Transport, Outer Membrane Porin
- K+ [extracellular space] <-> K+ [cytosol]. Potassium uptake (EC 1.A.1.-.-), encoded by DESRU_RS19550.

sedoheptulose bisphosphate bypass
- ATP + Sedoheptulose7-phosphate <-> ADP + H+ + Sedoheptulose 1,7-bisphosphate in the cytosol. ATP:Sedoheptulose 7-phosphate 1-phosphotransferase (EC 2.7.1.11), encoded by DESRU_RS06900 and DESRU_RS11020 and DESRU_RS19425.

Transport, periplasmatic
- Phosphoenolpyruvate [cytosol] + CELB [extracellular space] <-> Pyruvate [cytosol] + cellobiose 6-phoshate [cytosol]. cellobiose transport via PEP:Pyr PTS, encoded by DESRU_RS08070.

Fatty acid activation
- ATP + CoA + octadecenoate -> PPi + AMP + Octadecenoyl-CoA in the cytosol. fatty-acid--CoA ligase (octadecenoate), encoded by DESRU_RS02840 and DESRU_RS05395.

L-lysine biosynthesis I
- Pyruvate + L-Aspartate4-semialdehyde -> 2 H2O + H+ + Dihydrodipicolinate in the cytosol. L-Aspartate-4-semialdehyde hydro-lyase (adding pyruvate and cyclizing) (EC 4.2.1.52), no gene assigned.

Fatty Acid Metabolism
- 7 H2O + ATP + 7 NAD + 8 CoA + 6 FAD + hexadecenoate -> 7 NADH + PPi + AMP + 8 Acetyl-CoA + 2 H+ + 6 FADH2 in the cytosol. Fatty acid oxidation (n-C16:1), no gene assigned.

Fatty acid synthesis
- 13 NADPH + Acetyl-CoA + 19 H+ + 7 Malonyl-CoA -> 6 H2O + 13 NADP + 8 CoA + 7 CO2 + hexadecenoate in the cytosol. b-ketoacyl synthetase (n-C16:1), no gene assigned.
- 16 NADPH + 15 H+ + Acetoacetyl-ACP + 7 Malonyl-acyl-carrierprotein- -> 8 H2O + 16 NADP + 7 CO2 + 7 ACP + Octadecanoyl-ACP in the cytosol. Fatty acid biosynthesis (n-C18:0), no gene assigned.

Threonine and Lysine Metabolism
- NADPH + NH3 + 2 H+ + tetrahydrodipicolinate -> NADP + meso-2,6-Diaminopimelate in the cytosol. diaminopimelate dehydrogenase, no gene assigned.

L-leucine degradation I
- NAD + CoA + 4MOP -> NADH + CO2 + Isovaleryl-CoA in the cytosol. 4-methyl-2-oxopentanoate:NAD+ oxidoreductase (CoA-mehtylpropanoylating) (EC 1.2.1.25), no gene assigned.

L-isoleucine degradation I
- NAD + CoA + 3MOP -> NADH + CO2 + 2-Methylbutyryl-CoA in the cytosol. (S)-3-methyl-2-oxopentanoate:NAD+ 2-oxidoreductase (CoA-methylbutanoylating) (EC 1.2.1.-, 1.2.1.25), no gene assigned.